One subsystem of Lactobacillus reuteri strain KLR2008 (Tjmoutinho/Lactobacillus), a genome-scale metabolic model of Limosilactobacillus reuteri: 9 reactions and 12 genes.
The model file names no subsystems; reactions are grouped by the subsystem or pathway that their identifiers have in BiGG, VMH, KEGG or MetaCyc, so a group may be only a fragment of its pathway.

1. Succinate-semialdehyde:NADP+ oxidoreductase, EC 1.2.1.16, 1.2.1.79
   H2O + NADP + 4-Oxobutanoate => NADPH + Succinate + 2 H+  (cytosol)
   Genes: 1598_._305_._peg_._1700

2. L-Aspartate:ammonia ligase (AMP-forming), EC 6.3.1.1, 6.3.5.4
   ATP + NH3 + L-Aspartate => PPi + AMP + 2 H+ + L-Asparagine  (cytosol)
   Genes: 1598_._305_._peg_._915

3. Succinate-semialdehyde:NAD+ oxidoreductase, EC 1.2.1.16, 1.2.1.24
   H2O + NAD + 4-Oxobutanoate => NADH + Succinate + 2 H+  (cytosol)
   Genes: 1598_._305_._peg_._1700

4. Carbon-dioxide:ammonia ligase (ADP-forming,carbamate-phosphorylating), EC 6.3.4.16, 6.3.4.16-
   H2O + 2 ATP + CO2 + NH3 <=> 2 ADP + Phosphate + 3 H+ + Carbamoylphosphate  (cytosol)
   Genes: 1598_._305_._peg_._1689

5. L-Aspartate:2-oxoglutarate aminotransferase, EC 2.6.1.1
   2-Oxoglutarate + L-Aspartate <=> L-Glutamate + Oxaloacetate  (cytosol)
   Genes: 1598_._305_._peg_._1079 or 1598_._305_._peg_._149 or 1598_._305_._peg_._1531 or 1598_._305_._peg_._585

6. L-Glutamate:ammonia ligase (ADP-forming), EC 6.3.1.2
   ATP + NH3 + L-Glutamate => ADP + Phosphate + L-Glutamine + H+  (cytosol)
   Genes: 1598_._305_._peg_._1082

7. L-Glutamine amidohydrolase, EC 3.5.1.2, 3.5.1.38, 6.3.5.4
   H2O + L-Glutamine => NH3 + L-Glutamate  (cytosol)
   Genes: 1598_._305_._peg_._476

8. L-Citrulline:L-aspartate ligase (AMP-forming), EC 6.3.4.5
   ATP + L-Aspartate + Citrulline <=> PPi + AMP + 2 H+ + L-Argininosuccinate  (cytosol)
   Genes: 1598_._305_._peg_._1498 or 1598_._305_._peg_._1499

9. 2-(Nomega-L-arginino)succinate arginine-lyase (fumarate-forming), EC 4.3.2.1
   L-Argininosuccinate <=> L-Arginine + Fumarate  (cytosol)
   Genes: 1598_._305_._peg_._1497

Subsystem: Alanine, aspartate and glutamate metabolism